Nitrogen metabolism in Lacinutrix sp. (strain 5H-3-7-4)
Subsystem of Path2Models BMID000000141958, a genome-scale metabolic model of Lacinutrix sp. (strain 5H-3-7-4). It holds 10 reactions and 22 genes.
The model assigns no subsystems; reactions are grouped by the KEGG pathway of their KEGG reaction, so a group may be only a fragment of its pathway. Arrows are two-way because the pipeline did not curate directions.

reaction | equation | compartment | EC | gene rule | PMID
L-Glutamate:ammonia ligase (ADP-forming) | H(+) + L-glutamine zwitterion + ADP + phosphate <=> NH4(+) + ATP + L-glutamate | intracellular | 6.3.1.2 | Lacal_0293 or Lacal_0294 or Lacal_2382 or MetaCyc_GHSZ_300_MONOMER or MetaCyc_GHSZ_301_MONOMER | -
L-Glutamate:NADP+ oxidoreductase (transaminating) | H(+) + 2-oxoglutarate + L-glutamine zwitterion + NADPH <=> NADP(+) + 2 L-glutamate | intracellular | 1.4.1.13 | Lacal_0604 or Lacal_0518 or Lacal_0858 or Lacal_1435 or Lacal_0362 or MetaCyc_GHSZ_2904_MONOMER | -
L-glutamate:NAD+ oxidoreductase (transaminating) | H(+) + NADH(2-) + 2-oxoglutarate + L-glutamine zwitterion <=> NAD(+) + 2 L-glutamate | intracellular | 1.4.1.14 | Lacal_0604 or Lacal_0518 or Lacal_0858 or Lacal_1435 or Lacal_0362 or MetaCyc_GHSZ_617_MONOMER | -
L-Glutamate:NADP+ oxidoreductase (deaminating) | H2O + NADP(+) + L-glutamate <=> H(+) + NH4(+) + 2-oxoglutarate + NADPH | intracellular | 1.4.1.13, 1.4.1.2, 1.4.1.3, 1.4.1.4 | Lacal_0858 or Lacal_0518 or Lacal_0604 or Lacal_1435 or MetaCyc_GHSZ_873_MONOMER or MetaCyc_GHSZ_2904_MONOMER | -
L-glutamate:ferredoxin oxidoreductase (transaminating) | 2 H(+) + 2 reduced ferredoxin + 2-oxoglutarate + L-glutamine zwitterion <=> 2 oxidized ferredoxin + 2 L-glutamate | intracellular | 1.4.7.1 | Lacal_0603 or MetaCyc_GHSZ_616_MONOMER | -
L-glutamate:NAD+ oxidoreductase (deaminating) | H2O + NAD(+) + L-glutamate <=> H(+) + NADH(2-) + NH4(+) + 2-oxoglutarate | intracellular | 1.4.1.2, 1.4.1.3, 1.4.1.4 | Lacal_0858 or Lacal_0518 or Lacal_0604 or Lacal_1435 | -
Nitrile aminohydrolase | 2 H2O + a nitrile <=> NH4(+) + fatty acid anion | intracellular | 3.5.5.1, 3.5.5.2, 3.5.5.5, 3.5.5.7 | Lacal_0657 or MetaCyc_GHSZ_1226_MONOMER or MetaCyc_GHSZ_670_MONOMER | -
Carbon-dioxide:ammonia ligase (ADP-forming,carbamate-phosphorylating) | 3 H(+) + carbamoyl phosphate(2-) + 2 ADP + phosphate <=> CO(2) + NH4(+) + H2O + 2 ATP | intracellular | 6.3.4.16 | MetaCyc_GHSZ_2042_MONOMER | -
carbonate hydro-lyase (carbon-dioxide-forming) | H(+) + bicarbonate <=> CO(2) + H2O | intracellular | 1.6.5.4, 4.2.1.1 | Lacal_0889 or MetaCyc_GHSZ_904_MONOMER | -
ethylnitronate:oxygen 2-oxidoreductase (nitrite-forming) | H(+) + nitrite + H2O + flavin mononucleotide + acetaldehyde <=> FMNH2 + nitroethane + dioxygen | intracellular | 1.13.12.16 | Lacal_2303 | -

Genes: Lacal_0604, Lacal_0518, Lacal_0858, Lacal_1435, Lacal_0362, MetaCyc_GHSZ_2904_MONOMER, MetaCyc_GHSZ_617_MONOMER, MetaCyc_GHSZ_873_MONOMER, Lacal_0293, Lacal_0294, Lacal_2382, MetaCyc_GHSZ_300_MONOMER, MetaCyc_GHSZ_301_MONOMER, Lacal_0603, MetaCyc_GHSZ_616_MONOMER, Lacal_2303, Lacal_0657, MetaCyc_GHSZ_1226_MONOMER, MetaCyc_GHSZ_670_MONOMER, Lacal_0889, MetaCyc_GHSZ_904_MONOMER, MetaCyc_GHSZ_2042_MONOMER